Cardiolipin Biosynthesis CL(18:2(9Z,12Z)/18:4(6Z,9Z,12Z,15Z)/16:0/22:5(7Z,10Z,13Z,16Z,19Z)) (SMP0657697)

Organism: Rattus norvegicus
Category: Metabolite Pathway / Metabolic

Summary:
Cardiolipin (CL) is an important component of the inner mitochondrial membrane where it constitutes about 20% of the total lipid composition. It is essential for the optimal function of numerous enzymes that are involved in mitochondrial energy metabolism (Wikipedia). Cardiolipin biosynthesis occurs mainly in the mitochondria, but there also exists an alternative synthesis route for CDP-diacylglycerol that takes place in the endoplasmic reticulum. This second route may supplement this pathway. All membrane-localized enzymes are coloured dark green in the image. First, dihydroxyacetone phosphate (or glycerone phosphate) from glycolysis is used by the cytosolic enzyme glycerol-3-phosphate dehydrogenase [NAD(+)] to synthesize sn-glycerol 3-phosphate. Second, the mitochondrial outer membrane enzyme glycerol-3-phosphate acyltransferase esterifies an acyl-group to the sn-1 position of sn-glycerol 3-phosphate to form 1-acyl-sn-glycerol 3-phosphate (lysophosphatidic acid or LPA). Third, the enzyme 1-acyl-sn-glycerol-3-phosphate acyltransferase converts LPA into phosphatidic acid (PA or 1,2-diacyl-sn-glycerol 3-phosphate) by esterifying an acyl-group to the sn-2 position of the glycerol backbone. PA is then transferred to the inner mitochondrial membrane to continue cardiolipin synthesis. Fourth, magnesium-dependent phosphatidate cytidylyltransferase catalyzes the conversion of PA into CDP-diacylglycerol. Fifth, CDP-diacylglycerol--glycerol-3-phosphate 3-phosphatidyltransferase synthesizes phosphatidylglycerophosphate (PGP). Sixth, phosphatidylglycerophosphatase and protein-tyrosine phosphatase dephosphorylates PGP to form phosphatidylglycerol (PG). Last, cardiolipin synthase catalyzes the synthesis of cardiolipin by transferring a phosphatidyl group from a second CDP-diacylglycerol to PG. It requires a divalent metal cation cofactor.

References:
PMID 15057822, PMID 22673903, PMID 15489334, PMID 15632090